MAGs_co_8030 (ParkinsonLab/ChickenGIT_modeling): L-isoleucine degradation I
Organism: an organism or community that the file does not name
3 reactions and 1 gene.

- 2-Oxoglutarate + L-Leucine ⇌ L-Glutamate + 4MOP in the cytosol. L-Leucine:2-oxoglutarate aminotransferase (EC 2.6.1.42), encoded by MAGs_co_8030_fna9_3341_4225.
- 2-Oxoglutarate + L-Valine ⇌ L-Glutamate + 3-Methyl-2-oxobutanoate in the cytosol. L-Valine:2-oxoglutarate aminotransferase (EC 2.6.1.42), encoded by MAGs_co_8030_fna9_3341_4225.
- 2-Oxoglutarate + L-Isoleucine ⇌ L-Glutamate + 3MOP in the cytosol. L-Isoleucine:2-oxoglutarate aminotransferase (EC 2.6.1.42), encoded by MAGs_co_8030_fna9_3341_4225.